Monoterpenoid biosynthesis in an organism or community that the file does not name
Subsystem of heat_YPD_2 (sysyboom/iCNG99), a genome-scale metabolic model of an organism or community that the file does not name. It holds 3 reactions.
The model file names no subsystems; reactions are grouped by the subsystem or pathway that their identifiers have in BiGG, VMH, KEGG or MetaCyc, so a group may be only a fragment of its pathway.

1. 8-hydroxygeraniol:NADP+ oxidoreductase
   2 NADP + 8-Hydroxygeraniol => 2 NADPH + 2 H+ + 8-Oxogeranial  (cytosol)

2. 8-hydroxygeraniol:NADP+ oxidoreductase
   2 NADP + 8-Hydroxygeraniol => 2 NADPH + 2 H+ + 8-Oxogeranial  (compartment p)

3. rxn11611
   1,6,6-Trimethyl-2,7-dioxabicyclo[3.2.2]nonan-3-one => 4,5-Dihydro-5,5-dimethyl-4-(3-oxobutyl)furan-2(3H)-one  (cytosol)